Transport, Inner Membrane in Porphyromonas asaccharolytica DSM 20707
Subsystem of KBase model GCF_000212375.1, a genome-scale metabolic model of Porphyromonas asaccharolytica DSM 20707. It holds 3 reactions and 5 genes.
The model file names no subsystems; reactions are grouped by the subsystem or pathway that their identifiers have in BiGG, VMH, KEGG or MetaCyc, so a group may be only a fragment of its pathway.

1. Urea transport via facilitate diffusion (rxn05667_c0)
   Urea [extracellular space] ⇌ Urea [cytosol]
   Genes: PORAS_RS02090

2. Cob(1)alamin transport via ABC system (rxn10147_c0), EC 3.6.3.33
   H2O [cytosol] + ATP [cytosol] + Cbl [extracellular space] → ADP [cytosol] + Phosphate [cytosol] + H+ [cytosol] + Cbl [cytosol]
   Genes: PORAS_RS00100 and PORAS_RS01560 and PORAS_RS01565 and PORAS_RS00105

3. manganese transport in via proton symport (rxn05618_c0), EC 2.A.55.-.-
   Mn2+ [extracellular space] + H+ [extracellular space] → Mn2+ [cytosol] + H+ [cytosol]

Genes: PORAS_RS02090, PORAS_RS00100, PORAS_RS01560, PORAS_RS01565, PORAS_RS00105